Cardiolipin Biosynthesis CL(a-13:0/a-25:0/a-21:0/i-18:0) (SMP0045018, PW045922)

Organism: Homo sapiens
Category: Disease

Description:
Cardiolipin (CL) is an important component of the inner mitochondrial membrane where it constitutes about 20% of the total lipid composition. It is essential for the optimal function of numerous enzymes that are involved in mitochondrial energy metabolism. (Wikipedia) Cardiolipin biosynthesis occurs mainly in the mitochondria, but there also exists an alternative synthesis route for CDP-diacylglycerol that takes place in the endoplasmic reticulum. This second route may supplement this pathway. All membrane-localized enzymes are coloured dark green in the image. First, dihydroxyacetone phosphate (or glycerone phosphate) from glycolysis is used by the cytosolic enzyme glycerol-3-phosphate dehydrogenase [NAD(+)] to synthesize sn-glycerol 3-phosphate. Second, the mitochondrial outer membrane enzyme glycerol-3-phosphate acyltransferase esterifies an acyl-group to the sn-1 position of sn-glycerol 3-phosphate to form 1-acyl-sn-glycerol 3-phosphate (lysophosphatidic acid or LPA). Third, the enzyme 1-acyl-sn-glycerol-3-phosphate acyltransferase converts LPA into phosphatidic acid (PA or 1,2-diacyl-sn-glycerol 3-phosphate) by esterifying an acyl-group to the sn-2 position of the glycerol backbone. PA is then transferred to the inner mitochondrial membrane to continue cardiolipin synthesis. Fourth, magnesium-dependent phosphatidate cytidylyltransferase catalyzes the conversion of PA into CDP-diacylglycerol. Fifth, CDP-diacylglycerol--glycerol-3-phosphate 3-phosphatidyltransferase synthesizes phosphatidylglycerophosphate (PGP). Sixth, phosphatidylglycerophosphatase and protein-tyrosine phosphatase dephosphorylates PGP to form phosphatidylglycerol (PG). Last, cardiolipin synthase catalyzes the synthesis of cardiolipin by transferring a phosphatidyl group from a second CDP-diacylglycerol to PG. It requires a divalent metal cation cofactor. Newly synthesized cardiolipins undergo remodeling, a process carried out by the enzyme tafazzin. A mutated tafazzin gene disrupts this post-synthetic remodeling and causes Barth syndrome (BTHS), an X-linked human disease (PMID: 16973164). BTHS patients seem to lack acyl specificity and consequently, many potential cardiolipin species can exist (PMID: 16226238).

Steps:
1. NADH + Dihydroxyacetone phosphate + Hydrogen Ion => NAD + Glycerol 3-phosphate; catalyst: Glycerol-3-phosphate dehydrogenase [NAD(+)], cytoplasmic (GPD1)
2. Anteisotridecanoyl-CoA + Glycerol 3-phosphate => Coenzyme A + LPA(a-13:0/0:0); catalyst: Glycerol-3-phosphate acyltransferase 1, mitochondrial (GPAM)
3. Anteisopentacosanoyl-CoA + LPA(a-13:0/0:0) => Coenzyme A + PA(a-13:0/a-25:0); catalyst: 1-acyl-sn-glycerol-3-phosphate acyltransferase epsilon (AGPAT5)
4. Cytidine triphosphate + PA(a-13:0/a-25:0) => CDP-DG(a-13:0/a-25:0) + Pyrophosphate; catalyst: Phosphatidate cytidylyltransferase 2 (CDS2); EC 2.7.7.41
5. CDP-DG(a-13:0/a-25:0) + Glycerol 3-phosphate => PGP(a-13:0/a-25:0) + Cytidine monophosphate; catalyst: CDP-diacylglycerol--glycerol-3-phosphate 3-phosphatidyltransferase, mitochondrial (PGS1); EC 2.7.8.5
6. PGP(a-13:0/a-25:0) + Water => PG(a-13:0/a-25:0) + Phosphate; catalyst: Phosphatidylglycerophosphatase and protein-tyrosine phosphatase 1 (PTPMT1)
7. PG(a-13:0/a-25:0) + CDP-DG(a-21:0/i-18:0) => Cytidine monophosphate + CL(a-13:0/a-25:0/a-21:0/i-18:0); catalyst: Cardiolipin synthase (CRLS1)

Linked pathways:
Glycolysis via Dihydroxyacetone phosphate

Proteins:
Phosphatidate cytidylyltransferase 2 (CDS2, O95674); Cardiolipin synthase (CRLS1, Q9UJA2); CDP-diacylglycerol--glycerol-3-phosphate 3-phosphatidyltransferase, mitochondrial (PGS1, Q32NB8); Glycerol-3-phosphate acyltransferase 1, mitochondrial (GPAM, Q9HCL2); Glycerol-3-phosphate dehydrogenase [NAD(+)], cytoplasmic (GPD1, P21695); Phosphatidylglycerophosphatase and protein-tyrosine phosphatase 1 (PTPMT1, Q8WUK0); 1-acyl-sn-glycerol-3-phosphate acyltransferase epsilon (AGPAT5, Q9NUQ2)

Metabolites:
Anteisopentacosanoyl-CoA; Anteisotridecanoyl-CoA; CDP-DG(a-13:0/a-25:0); CDP-DG(a-21:0/i-18:0); CL(a-13:0/a-25:0/a-21:0/i-18:0); Coenzyme A; Cytidine monophosphate; Cytidine triphosphate; Dihydroxyacetone phosphate; Glycerol 3-phosphate; Hydrogen Ion; LPA(a-13:0/0:0); NAD; NADH; PA(a-13:0/a-25:0); PG(a-13:0/a-25:0); PGP(a-13:0/a-25:0); Phosphate; Pyrophosphate; Water

References:
PMID 16678169, PMID 21173190, PMID 22409430, PMID 18238778, PMID 16460752, PMID 24549054, PMID 7772607, PMID 14702039, PMID 17974005